Integrated stress response (ISR) signaling pathway - Enterobacter sp. E20
KEGG pathway enx04156
Organism: Enterobacter sp. E20 (Prokaryotes > Bacteria > Enterobacteria > Enterobacter)
Genes are placed on KEGG's reference pathway by orthology. The organism may not use every step.
Only part of this genome's gene assignments is listed here.
Class: Cellular Processes > Cell growth and death

## Genes
  dnaK (NI40_003235): molecular chaperone DnaK [K04043]
  groEL (NI40_002025): chaperonin GroEL [K04077; EC 5.6.1.7]
  NI40_012995: transporter [K07232; EC 4.3.2.7]
